Path2Models BMID000000141726: Glycolysis / Gluconeogenesis
Organism: Bacteroides thetaiotaomicron (strain ATCC 29148 / DSM 2079 / NCTC 10582 / E50 / VPI-5482)
37 reactions and 71 genes.
The model assigns no subsystems; reactions are grouped by the KEGG pathway of their KEGG reaction, so a group may be only a fragment of its pathway. Arrows are two-way because the pipeline did not curate directions.

- D-fructofuranose 1,6-bisphosphate(4-) ⇌ D-glyceraldehyde 3-phosphate + glycerone phosphate in the intracellular. D-fructose-1,6-bisphosphate D-glyceraldehyde-3-phosphate-lyase (glycerone-phosphate-forming) (EC 4.1.2.13), encoded by BT_1106 or BT_1659 or BT_1691 or MetaCyc_GJXV_1125_MONOMER or MetaCyc_GJXV_1691_MONOMER or MetaCyc_GJXV_1724_MONOMER.
- H(+) + NADH(2-) + 3-phosphonato-D-glyceroyl phosphate(4-) ⇌ D-glyceraldehyde 3-phosphate + NAD(+) + phosphate in the intracellular. D-glyceraldehyde-3-phosphate:NAD+ oxidoreductase (phosphorylating) (EC 1.2.1.12, 1.2.1.13, 1.2.1.59), encoded by BT_4263 or MetaCyc_GJXV_4343_MONOMER.
- glycerone phosphate ⇌ D-glyceraldehyde 3-phosphate in the intracellular. D-glyceraldehyde-3-phosphate aldose-ketose-isomerase (EC 5.3.1.1), encoded by BT_3929 or MetaCyc_GJXV_4005_MONOMER.
- H(+) + 3-phosphonato-D-glyceroyl phosphate(4-) + NADPH ⇌ NADP(+) + D-glyceraldehyde 3-phosphate + phosphate in the intracellular. D-glyceraldehyde-3-phosphate:NADP+ oxidoreductase (phosphorylating) (EC 1.2.1.13, 1.2.1.59), encoded by BT_4263 or MetaCyc_GJXV_4343_MONOMER.
- H2O + NADP(+) + D-glyceraldehyde 3-phosphate ⇌ 2 H(+) + 3-phospho-D-glycerate + NADPH in the intracellular. D-glyceraldehyde 3-phosphate:NADP+ oxidoreductase (EC 1.2.1.9), encoded by MetaCyc_GJXV_4343_MONOMER.
- 3-phospho-D-glycerate ⇌ 2-phospho-D-glycerate in the intracellular. 2-Phospho-D-glycerate 2,3-phosphomutase (EC 5.4.2.1, 5.4.2.4), encoded by BT_1105 or BT_1660 or BT_2402 or BT_3419 or MetaCyc_GJXV_1124_MONOMER or MetaCyc_GJXV_1692_MONOMER or MetaCyc_GJXV_2444_MONOMER or MetaCyc_GJXV_3484_MONOMER.
- H2O + phosphoenolpyruvate ⇌ 2-phospho-D-glycerate in the intracellular. 2-phospho-D-glycerate hydro-lyase (phosphoenolpyruvate-forming) (EC 4.2.1.11), encoded by BT_4572 or MetaCyc_GJXV_4654_MONOMER.
- 3-phosphonato-D-glyceroyl phosphate(4-) + ADP ⇌ 3-phospho-D-glycerate + ATP in the intracellular. ATP:3-phospho-D-glycerate 1-phosphotransferase (EC 2.7.2.3), encoded by BT_1672 or MetaCyc_GJXV_1705_MONOMER.
- H(+) + NADH(2-) + Enzyme N6-(lipoyl)lysine ⇌ dihydrolipoylprotein + NAD(+) in the intracellular. enzyme N6-(dihydrolipoyl)lysine:NAD+ oxidoreductase (EC 1.8.1.4), encoded by BT_0309 or BT_3186 or BT_0311 or BT_0329 or BT_0330 or BT_0331 or BT_0333 or BT_2836 or BT_2837 or BT_0312.
- dihydrolipoylprotein + acetyl-CoA(4-) ⇌ CoA + [Dihydrolipoyllysine-residue acetyltransferase] S-acetyldihydrolipoyllysine in the intracellular. acetyl-CoA:enzyme N6-(dihydrolipoyl)lysine S-acetyltransferase (EC 2.3.1.12), encoded by BT_0309 or BT_3186.
- H(+) + [Dihydrolipoyllysine-residue acetyltransferase] S-acetyldihydrolipoyllysine + Thiamine diphosphate ⇌ 2-Hydroxyethyl-ThPP + Enzyme N6-(lipoyl)lysine in the intracellular. R03270 (EC 1.2.4.1), encoded by BT_0309 or BT_3186.
- H(+) + H(+) + pyruvate + Thiamine diphosphate ⇌ CO(2) + 2-Hydroxyethyl-ThPP in the intracellular. pyruvate:thiamin diphosphate acetaldehydetransferase (decarboxylating) (EC 1.2.4.1, 2.2.1.6, 4.1.1.1), encoded by BT_2076 or BT_2077 or BT_0309 or BT_3186 or MetaCyc_GJXV_1853_MONOMER or MetaCyc_GJXV_1855_MONOMER.
- CO(2) + ADP + phosphoenolpyruvate ⇌ ATP + oxaloacetate in the intracellular. ATP:oxaloacetate carboxy-lyase (transphosphorylating;phosphoenolpyruvate-forming) (EC 4.1.1.49), encoded by BT_2790 or MetaCyc_GJXV_2850_MONOMER.
- H(+) + oxaloacetate + GTP ⇌ CO(2) + GDP(2-) + phosphoenolpyruvate in the intracellular. GTP:oxaloacetate carboxy-lyase (adding GTP;phosphoenolpyruvate-forming) (EC 4.1.1.32), encoded by BT_2790.
- H(+) + CO(2) + reduced ferredoxin + acetyl-CoA(4-) ⇌ CoA + oxidized ferredoxin + pyruvate in the intracellular. pyruvate:ferredoxin 2-oxidoreductase (CoA-acetylating) (EC 1.2.7.-, 1.2.7.1), encoded by BT_0309 or BT_2955 or BT_3186 or BT_4738 or BT_1747 or MetaCyc_GJXV_1780_MONOMER.
- pyruvate + ATP ⇌ H(+) + ADP + phosphoenolpyruvate in the intracellular. ATP:pyruvate 2-O-phosphotransferase (EC 2.7.1.40), encoded by BT_2841 or BT_3925 or MetaCyc_GJXV_2904_MONOMER.
- H(+) + CO(2) + phosphoenolpyruvate + IDP ⇌ ITP(3-) + oxaloacetate in the intracellular. ITP:oxaloacetate carboxy-lyase (adding ITP; phosphoenolpyruvate-forming) (EC 4.1.1.32, 4.1.1.49), encoded by BT_2790.
- H(+) + NADH(2-) + pyruvate ⇌ (S)-lactate + NAD(+) in the intracellular. (S)-Lactate:NAD+ oxidoreductase (EC 1.1.1.27), encoded by MetaCyc_GJXV_3987_MONOMER.
- H(+) + NADH(2-) + acetaldehyde ⇌ ethanol + NAD(+) in the intracellular. ethanol:NAD+ oxidoreductase (EC 1.1.1.1, 1.1.1.6, 1.1.1.71, 1.1.1.78), encoded by MetaCyc_GJXV_3835_MONOMER.
- H(+) + D-fructofuranose 1,6-bisphosphate(4-) + ADP ⇌ ATP + beta-D-fructofuranose 6-phosphate(2-) in the intracellular. ATP:D-fructose-6-phosphate 1-phosphotransferase (EC 2.7.1.11), encoded by BT_1102 or BT_2062 or BT_3356 or BT_1228 or MetaCyc_GJXV_1121_MONOMER or MetaCyc_GJXV_2102_MONOMER or MetaCyc_GJXV_3421_MONOMER.
- H2O + D-fructofuranose 1,6-bisphosphate(4-) ⇌ beta-D-fructofuranose 6-phosphate(2-) + phosphate in the intracellular. D-Fructose-1,6-bisphosphate 1-phosphohydrolase (EC 3.1.3.11), encoded by BT_1228 or BT_1102 or BT_2062 or BT_3356 or MetaCyc_GJXV_1248_MONOMER.
- beta-D-fructofuranose 6-phosphate(2-) ⇌ alpha-D-glucose 6-phosphate(2-) in the intracellular. alpha-D-Glucose 6-phosphate ketol-isomerase (EC 5.3.1.9), encoded by BT_2124 or MetaCyc_GJXV_2164_MONOMER.
- alpha-D-glucose 6-phosphate(2-) ⇌ beta-D-glucose 6-phosphate(2-) in the intracellular. alpha-D-Glucose 6-phosphate ketol-isomerase (EC 5.1.3.15, 5.3.1.9), encoded by BT_2124.
- beta-D-fructofuranose 6-phosphate(2-) ⇌ beta-D-glucose 6-phosphate(2-) in the intracellular. D-glucose-6-phosphate aldose-ketose-isomerase (EC 5.3.1.9), encoded by BT_2124 or MetaCyc_GJXV_2164_MONOMER.
- H(+) + beta-D-glucose 6-phosphate(2-) + ADP ⇌ beta-D-glucose + ATP in the intracellular. ATP:beta-D-glucose 6-phosphotransferase (EC 2.7.1.1, 2.7.1.2), encoded by BT_2430 or BT_2493 or BT_3600 or BT_4654.
- beta-D-glucose ⇌ alpha-D-glucose in the intracellular. D-glucose 1-epimerase (EC 5.1.3.3), encoded by BT_0356 or BT_0372 or BT_2849 or BT_3529 or BT_3532.
- H(+) + alpha-D-glucose 6-phosphate(2-) + ADP ⇌ ATP + alpha-D-glucose in the intracellular. ATP:alpha-D-glucose 6-phosphotransferase (EC 2.7.1.1, 2.7.1.2), encoded by BT_2493 or BT_3600 or BT_4654 or BT_2430.
- H2O + alpha-D-glucose 6-phosphate(2-) ⇌ phosphate + alpha-D-glucose in the intracellular. alpha-D-Glucose 6-phosphate phosphohydrolase (EC 3.1.3.9), encoded by BT_2430 or BT_2493 or BT_3600 or BT_4654.
- an oligophosphate + alpha-D-glucose ⇌ an oligophosphate + alpha-D-glucose 6-phosphate(2-) in the intracellular. Polyphosphate:D-glucose 6-phosphotransferase (EC 2.7.1.63), encoded by BT_2430 or BT_2493 or BT_3600 or BT_4654.
- beta-D-glucose + an oligophosphate ⇌ an oligophosphate + beta-D-glucose 6-phosphate(2-) in the intracellular. Polyphosphate:D-glucose 6-phosphotransferase (EC 2.7.1.63), encoded by BT_2430 or BT_2493 or BT_3600 or BT_4654.
- H(+) + AMP + beta-D-glucose 6-phosphate(2-) ⇌ beta-D-glucose + ADP in the intracellular. ADP:D-glucose 6-phosphotransferase (EC 2.7.1.147), encoded by BT_2430 or BT_2493 or BT_3600 or BT_4654.
- H(+) + AMP + alpha-D-glucose 6-phosphate(2-) ⇌ ADP + alpha-D-glucose in the intracellular. ADP:D-glucose 6-phosphotransferase (EC 2.7.1.147), encoded by BT_2430 or BT_2493 or BT_3600 or BT_4654.
- alpha-D-glucose 6-phosphate(2-) ⇌ alpha-D-glucose 1-phosphate(2-) in the intracellular. alpha-D-Glucose 1-phosphate 1,6-phosphomutase (EC 5.4.2.10, 5.4.2.2, 5.4.2.5, 5.4.2.6, 5.4.2.8), encoded by MetaCyc_GJXV_1577_MONOMER or MetaCyc_GJXV_4026_MONOMER.
- H(+) + AMP + D-fructofuranose 1,6-bisphosphate(4-) ⇌ ADP + beta-D-fructofuranose 6-phosphate(2-) in the intracellular. ADP:D-fructose-6-phosphate 1-phosphotransferase (EC 2.7.1.146), encoded by BT_1102 or BT_1228 or BT_2062 or BT_3356.
- H(+) + 2,3-bisphosphonato-D-glycerate(5-) ⇌ 3-phosphonato-D-glyceroyl phosphate(4-) in the intracellular. 3-phospho-D-glycerate 1,2-phosphomutase (EC 5.4.2.1, 5.4.2.4), encoded by MetaCyc_GJXV_1124_MONOMER or MetaCyc_GJXV_1692_MONOMER.
- diphosphate(3-) + AMP + acetyl-CoA(4-) ⇌ CoA + acetate + ATP in the intracellular. Acetate:CoA ligase (AMP-forming) (EC 6.2.1.1), encoded by BT_3755 or MetaCyc_GJXV_2987_MONOMER or MetaCyc_GJXV_3823_MONOMER.
- CoA + acetate + ATP ⇌ acetyl-CoA(4-) + ADP + phosphate in the intracellular. Acetate:CoA ligase (ADP-forming) (EC 6.2.1.13), encoded by BT_3755 or MetaCyc_GJXV_2987_MONOMER.